Alanine, aspartate and glutamate metabolism in an organism or community that the file does not name
Subsystem of AAA023D18 (joshamilton/Hamilton_acI_2017), a genome-scale metabolic model of an organism or community that the file does not name. It holds 7 reactions and 7 genes.
The model file names no subsystems; reactions are grouped by the subsystem or pathway that their identifiers have in BiGG, VMH, KEGG or MetaCyc, so a group may be only a fragment of its pathway.

reaction | equation | compartment | EC | gene rule | PMID
L-Aspartic acid:oxygen oxidoreductase (deaminating) | L-Aspartate → Oxaloacetate | cytosol | 1.4.3.16, 1.4.3.2 | AAA023D18_CDS_759 | -
L-Aspartate:2-oxoglutarate aminotransferase | L-Aspartate ⇌ Oxaloacetate | cytosol | 2.6.1.1 | AAA023D18_CDS_1443 or AAA023D18_CDS_1101 | -
L-Glutamine:D-fructose-6-phosphate aminotransferase (hexose | D-fructose-6-phosphate ⇌ D-Glucosamine phosphate | cytosol | 2.6.1.16 | AAA023D18_CDS_1198 | -
L-Citrulline:L-aspartate ligase (AMP-forming) | L-Aspartate + Citrulline ⇌ L-Argininosuccinate | cytosol | 6.3.4.5 | AAA023D18_CDS_1372 | -
N-(L-Argininosuccinate) arginie-lyase | L-Argininosuccinate ⇌ L-Arginine + Fumarate | cytosol | 4.3.2.1 | AAA023D18_CDS_1029 | -
L-Glutamate:NADP+ oxidoreductase (deaminating) | L-Glutamate ⇌ 2-Oxoglutarate | cytosol | 1.4.1.3, 1.4.1.4 | AAA023D18_CDS_1125 | -
L-Glutamate:NAD+ oxidoreductase (deaminating) | L-Glutamate ⇌ 2-Oxoglutarate | cytosol | 1.4.1.2, 1.4.1.3, 1.4.1.4 | AAA023D18_CDS_1125 | -